Transport in an organism or community that the file does not name (part 43 of 111)
Subsystem of modelKMX_Inulinase (edkerk/pcSecYeastSpecies), a genome-scale metabolic model of an organism or community that the file does not name. It holds 21474 reactions and 269 genes.
The model file names no subsystems; reactions are grouped by the subsystem or pathway that their identifiers have in BiGG, VMH, KEGG or MetaCyc, so a group may be only a fragment of its pathway.

5434. r_0243_1_complex_formation
   KLMA 70184 folding [mitochondrion] -> r 0243 1 complex [cytoplasm]

5435. r_0246_fwd_complex_formation
   KLMA 60271 folding [mitochondrion] -> r 0246 fwd complex [cytoplasm]

5436. r_0246_rvs_complex_formation
   KLMA 60271 folding [mitochondrion] -> r 0246 rvs complex [cytoplasm]

5437. r_0247_fwd_complex_formation
   KLMA 60271 folding [mitochondrion] -> r 0247 fwd complex [cytoplasm]

5438. r_0247_rvs_complex_formation
   KLMA 60271 folding [mitochondrion] -> r 0247 rvs complex [cytoplasm]

5439. r_0248_1_complex_formation
   KLMA 70184 folding [mitochondrion] -> r 0248 1 complex [cytoplasm]

5440. r_0253_fwd_complex_formation
   KLMA 60271 folding [mitochondrion] -> r 0253 fwd complex [cytoplasm]

5441. r_0253_rvs_complex_formation
   KLMA 60271 folding [mitochondrion] -> r 0253 rvs complex [cytoplasm]

5442. r_0254_fwd_complex_formation
   KLMA 60271 folding [mitochondrion] -> r 0254 fwd complex [cytoplasm]

5443. r_0254_rvs_complex_formation
   KLMA 60271 folding [mitochondrion] -> r 0254 rvs complex [cytoplasm]

5444. r_0255_1_complex_formation
   KLMA 70184 folding [mitochondrion] -> r 0255 1 complex [cytoplasm]

5445. r_0258_fwd_complex_formation
   KLMA 60271 folding [mitochondrion] -> r 0258 fwd complex [cytoplasm]

5446. r_0258_rvs_complex_formation
   KLMA 60271 folding [mitochondrion] -> r 0258 rvs complex [cytoplasm]

5447. r_0259_fwd_complex_formation
   KLMA 60271 folding [mitochondrion] -> r 0259 fwd complex [cytoplasm]

5448. r_0259_rvs_complex_formation
   KLMA 60271 folding [mitochondrion] -> r 0259 rvs complex [cytoplasm]

5449. r_0260_1_complex_formation
   KLMA 70184 folding [mitochondrion] -> r 0260 1 complex [cytoplasm]

5450. r_0273_fwd_complex_formation
   KLMA 60271 folding [mitochondrion] -> r 0273 fwd complex [cytoplasm]

5451. r_0273_rvs_complex_formation
   KLMA 60271 folding [mitochondrion] -> r 0273 rvs complex [cytoplasm]

5452. r_0274_fwd_complex_formation
   KLMA 60271 folding [mitochondrion] -> r 0274 fwd complex [cytoplasm]

5453. r_0274_rvs_complex_formation
   KLMA 60271 folding [mitochondrion] -> r 0274 rvs complex [cytoplasm]

5454. r_0275_complex_formation
   KLMA 60086 folding [peroxisome] -> r 0275 complex [cytoplasm]

5455. r_0278_fwd_complex_formation
   KLMA 70426 folding [peroxisome] -> r 0278 fwd complex [cytoplasm]

5456. r_0278_rvs_complex_formation
   KLMA 70426 folding [peroxisome] -> r 0278 rvs complex [cytoplasm]

5457. r_0279_fwd_complex_formation
   KLMA 70426 folding [peroxisome] -> r 0279 fwd complex [cytoplasm]

5458. r_0279_rvs_complex_formation
   KLMA 70426 folding [peroxisome] -> r 0279 rvs complex [cytoplasm]

5459. r_0280_1_fwd_complex_formation
   KLMA 70426 folding [peroxisome] -> r 0280 1 fwd complex [cytoplasm]

5460. r_0280_1_rvs_complex_formation
   KLMA 70426 folding [peroxisome] -> r 0280 1 rvs complex [cytoplasm]

5461. r_0281_1_fwd_complex_formation
   KLMA 70426 folding [peroxisome] -> r 0281 1 fwd complex [cytoplasm]

5462. r_0281_1_rvs_complex_formation
   KLMA 70426 folding [peroxisome] -> r 0281 1 rvs complex [cytoplasm]

5463. r_0282_fwd_complex_formation
   KLMA 70426 folding [peroxisome] -> r 0282 fwd complex [cytoplasm]

5464. r_0282_rvs_complex_formation
   KLMA 70426 folding [peroxisome] -> r 0282 rvs complex [cytoplasm]

5465. r_0283_fwd_complex_formation
   KLMA 70426 folding [peroxisome] -> r 0283 fwd complex [cytoplasm]

5466. r_0283_rvs_complex_formation
   KLMA 70426 folding [peroxisome] -> r 0283 rvs complex [cytoplasm]

5467. r_0284_1_fwd_complex_formation
   KLMA 70426 folding [peroxisome] -> r 0284 1 fwd complex [cytoplasm]

5468. r_0284_1_rvs_complex_formation
   KLMA 70426 folding [peroxisome] -> r 0284 1 rvs complex [cytoplasm]

5469. r_0285_fwd_complex_formation
   KLMA 70426 folding [peroxisome] -> r 0285 fwd complex [cytoplasm]

5470. r_0285_rvs_complex_formation
   KLMA 70426 folding [peroxisome] -> r 0285 rvs complex [cytoplasm]

5471. r_0286_fwd_complex_formation
   KLMA 70426 folding [peroxisome] -> r 0286 fwd complex [cytoplasm]

5472. r_0286_rvs_complex_formation
   KLMA 70426 folding [peroxisome] -> r 0286 rvs complex [cytoplasm]

5473. r_0287_1_fwd_complex_formation
   KLMA 70426 folding [peroxisome] -> r 0287 1 fwd complex [cytoplasm]

5474. r_0287_1_rvs_complex_formation
   KLMA 70426 folding [peroxisome] -> r 0287 1 rvs complex [cytoplasm]

5475. r_0288_1_fwd_complex_formation
   KLMA 70426 folding [peroxisome] -> r 0288 1 fwd complex [cytoplasm]

5476. r_0288_1_rvs_complex_formation
   KLMA 70426 folding [peroxisome] -> r 0288 1 rvs complex [cytoplasm]

5477. r_0289_1_fwd_complex_formation
   KLMA 70426 folding [peroxisome] -> r 0289 1 fwd complex [cytoplasm]

5478. r_0289_1_rvs_complex_formation
   KLMA 70426 folding [peroxisome] -> r 0289 1 rvs complex [cytoplasm]

5479. r_0290_1_fwd_complex_formation
   KLMA 70426 folding [peroxisome] -> r 0290 1 fwd complex [cytoplasm]

5480. r_0290_1_rvs_complex_formation
   KLMA 70426 folding [peroxisome] -> r 0290 1 rvs complex [cytoplasm]

5481. r_0291_fwd_complex_formation
   KLMA 70426 folding [peroxisome] -> r 0291 fwd complex [cytoplasm]

5482. r_0291_rvs_complex_formation
   KLMA 70426 folding [peroxisome] -> r 0291 rvs complex [cytoplasm]

5483. r_0292_fwd_complex_formation
   KLMA 70426 folding [peroxisome] -> r 0292 fwd complex [cytoplasm]

5484. r_0292_rvs_complex_formation
   KLMA 70426 folding [peroxisome] -> r 0292 rvs complex [cytoplasm]

5485. r_0293_1_fwd_complex_formation
   KLMA 70426 folding [peroxisome] -> r 0293 1 fwd complex [cytoplasm]

5486. r_0293_1_rvs_complex_formation
   KLMA 70426 folding [peroxisome] -> r 0293 1 rvs complex [cytoplasm]

5487. r_0294_1_fwd_complex_formation
   KLMA 70426 folding [peroxisome] -> r 0294 1 fwd complex [cytoplasm]

5488. r_0294_1_rvs_complex_formation
   KLMA 70426 folding [peroxisome] -> r 0294 1 rvs complex [cytoplasm]

5489. r_0295_fwd_complex_formation
   KLMA 70426 folding [peroxisome] -> r 0295 fwd complex [cytoplasm]

5490. r_0295_rvs_complex_formation
   KLMA 70426 folding [peroxisome] -> r 0295 rvs complex [cytoplasm]

5491. r_0296_fwd_complex_formation
   KLMA 70426 folding [peroxisome] -> r 0296 fwd complex [cytoplasm]

5492. r_0296_rvs_complex_formation
   KLMA 70426 folding [peroxisome] -> r 0296 rvs complex [cytoplasm]

5493. r_0297_1_fwd_complex_formation
   KLMA 70426 folding [peroxisome] -> r 0297 1 fwd complex [cytoplasm]

5494. r_0297_1_rvs_complex_formation
   KLMA 70426 folding [peroxisome] -> r 0297 1 rvs complex [cytoplasm]

5495. r_0298_1_fwd_complex_formation
   KLMA 70426 folding [peroxisome] -> r 0298 1 fwd complex [cytoplasm]

5496. r_0298_1_rvs_complex_formation
   KLMA 70426 folding [peroxisome] -> r 0298 1 rvs complex [cytoplasm]

5497. r_0299_fwd_complex_formation
   KLMA 70426 folding [peroxisome] -> r 0299 fwd complex [cytoplasm]

5498. r_0299_rvs_complex_formation
   KLMA 70426 folding [peroxisome] -> r 0299 rvs complex [cytoplasm]

5499. r_0300_fwd_complex_formation
   KLMA 70426 folding [peroxisome] -> r 0300 fwd complex [cytoplasm]

5500. r_0300_rvs_complex_formation
   KLMA 70426 folding [peroxisome] -> r 0300 rvs complex [cytoplasm]

5501. r_0301_fwd_complex_formation
   KLMA 60271 folding [mitochondrion] -> r 0301 fwd complex [cytoplasm]

5502. r_0301_rvs_complex_formation
   KLMA 60271 folding [mitochondrion] -> r 0301 rvs complex [cytoplasm]

5503. r_0302_fwd_complex_formation
   KLMA 60271 folding [mitochondrion] -> r 0302 fwd complex [cytoplasm]

5504. r_0302_rvs_complex_formation
   KLMA 60271 folding [mitochondrion] -> r 0302 rvs complex [cytoplasm]

5505. r_0303_fwd_complex_formation
   KLMA 60271 folding [mitochondrion] -> r 0303 fwd complex [cytoplasm]

5506. r_0303_rvs_complex_formation
   KLMA 60271 folding [mitochondrion] -> r 0303 rvs complex [cytoplasm]

5507. r_0304_fwd_complex_formation
   KLMA 60271 folding [mitochondrion] -> r 0304 fwd complex [cytoplasm]

5508. r_0304_rvs_complex_formation
   KLMA 60271 folding [mitochondrion] -> r 0304 rvs complex [cytoplasm]

5509. r_0305_fwd_complex_formation
   KLMA 60271 folding [mitochondrion] -> r 0305 fwd complex [cytoplasm]

5510. r_0305_rvs_complex_formation
   KLMA 60271 folding [mitochondrion] -> r 0305 rvs complex [cytoplasm]

5511. r_0306_fwd_complex_formation
   KLMA 60271 folding [mitochondrion] -> r 0306 fwd complex [cytoplasm]

5512. r_0306_rvs_complex_formation
   KLMA 60271 folding [mitochondrion] -> r 0306 rvs complex [cytoplasm]

5513. r_0307_fwd_complex_formation
   KLMA 60271 folding [mitochondrion] -> r 0307 fwd complex [cytoplasm]

5514. r_0307_rvs_complex_formation
   KLMA 60271 folding [mitochondrion] -> r 0307 rvs complex [cytoplasm]

5515. r_0308_fwd_complex_formation
   KLMA 60271 folding [mitochondrion] -> r 0308 fwd complex [cytoplasm]

5516. r_0308_rvs_complex_formation
   KLMA 60271 folding [mitochondrion] -> r 0308 rvs complex [cytoplasm]

5517. r_0309_fwd_complex_formation
   KLMA 60271 folding [mitochondrion] -> r 0309 fwd complex [cytoplasm]

5518. r_0309_rvs_complex_formation
   KLMA 60271 folding [mitochondrion] -> r 0309 rvs complex [cytoplasm]

5519. r_0310_fwd_complex_formation
   KLMA 60271 folding [mitochondrion] -> r 0310 fwd complex [cytoplasm]

5520. r_0310_rvs_complex_formation
   KLMA 60271 folding [mitochondrion] -> r 0310 rvs complex [cytoplasm]

5521. r_0313_complex_formation
   KLMA_20722_folding [endoplasmic reticulum] -> r 0313 complex [cytoplasm]

5522. r_0314_complex_formation
   KLMA_30221_folding [endoplasmic reticulum] -> r 0314 complex [cytoplasm]

5523. r_0315_complex_formation
   KLMA_20722_folding [endoplasmic reticulum] -> r 0315 complex [cytoplasm]

5524. r_0320_complex_formation
   KLMA_20551_folding [endoplasmic reticulum] -> r 0320 complex [cytoplasm]

5525. r_0325_complex_formation
   KLMA_20308_folding [endoplasmic reticulum] -> r 0325 complex [cytoplasm]

5526. r_0326_complex_formation
   KLMA_60417_folding [endoplasmic reticulum] -> r 0326 complex [cytoplasm]

5527. r_0327_complex_formation
   KLMA_50284_folding [endoplasmic reticulum] -> r 0327 complex [cytoplasm]

5528. r_0331_1_fwd_complex_formation
   KLMA 70426 folding [peroxisome] -> r 0331 1 fwd complex [cytoplasm]

5529. r_0331_1_rvs_complex_formation
   KLMA 70426 folding [peroxisome] -> r 0331 1 rvs complex [cytoplasm]

5530. r_0332_fwd_complex_formation
   KLMA 70426 folding [peroxisome] -> r 0332 fwd complex [cytoplasm]

5531. r_0332_rvs_complex_formation
   KLMA 70426 folding [peroxisome] -> r 0332 rvs complex [cytoplasm]

5532. r_0337_complex_formation
   KLMA_60455_folding [endoplasmic reticulum] -> r 0337 complex [cytoplasm]

5533. r_0338_complex_formation
   KLMA_60455_folding [endoplasmic reticulum] -> r 0338 complex [cytoplasm]

5534. r_0339_complex_formation
   KLMA_60455_folding [endoplasmic reticulum] -> r 0339 complex [cytoplasm]

5535. r_0342_1_complex_formation
   KLMA_30247_folding [endoplasmic reticulum] -> r 0342 1 complex [cytoplasm]

5536. r_0342_2_complex_formation
   KLMA_30327_folding [endoplasmic reticulum] -> r 0342 2 complex [cytoplasm]

5537. r_0345_4_complex_formation
   KLMA 20158 folding [mitochondrion] -> r 0345 4 complex [cytoplasm]

5538. r_0349_1_complex_formation
   KLMA_30505_folding [endoplasmic reticulum] -> r 0349 1 complex [cytoplasm]

5539. r_0349_4_complex_formation
   KLMA_60426_folding [endoplasmic reticulum] -> r 0349 4 complex [cytoplasm]

5540. r_0349_5_complex_formation
   KLMA 10741 folding [nucleus] -> r 0349 5 complex [cytoplasm]

5541. r_0349_7_complex_formation
   KLMA_10508_folding [endoplasmic reticulum] -> r 0349 7 complex [cytoplasm]

5542. r_0351_1_complex_formation
   KLMA_30505_folding [endoplasmic reticulum] -> r 0351 1 complex [cytoplasm]

5543. r_0351_4_complex_formation
   KLMA_60426_folding [endoplasmic reticulum] -> r 0351 4 complex [cytoplasm]

5544. r_0351_5_complex_formation
   KLMA 10741 folding [nucleus] -> r 0351 5 complex [cytoplasm]

5545. r_0351_7_complex_formation
   KLMA_10508_folding [endoplasmic reticulum] -> r 0351 7 complex [cytoplasm]

5546. r_0356_complex_formation
   KLMA 30722 folding [mitochondrion] -> r 0356 complex [cytoplasm]

5547. r_0357_1_complex_formation
   KLMA_30247_folding [endoplasmic reticulum] -> r 0357 1 complex [cytoplasm]

5548. r_0357_2_complex_formation
   KLMA_30327_folding [endoplasmic reticulum] -> r 0357 2 complex [cytoplasm]

5549. r_0359_2_complex_formation
   KLMA_40537_folding [endoplasmic reticulum] -> r 0359 2 complex [cytoplasm]

5550. r_0361_2_complex_formation
   KLMA 70286 folding [mitochondrion] -> r 0361 2 complex [cytoplasm]

5551. r_0363_complex_formation
   KLMA_60263_folding [endoplasmic reticulum] -> r 0363 complex [cytoplasm]

5552. r_0365_2_fwd_complex_formation
   KLMA_40537_folding [endoplasmic reticulum] -> r 0365 2 fwd complex [cytoplasm]

5553. r_0365_2_rvs_complex_formation
   KLMA_40537_folding [endoplasmic reticulum] -> r 0365 2 rvs complex [cytoplasm]

5554. r_0368_complex_formation
   KLMA 10439 folding [mitochondrion] -> r 0368 complex [cytoplasm]

5555. r_0369_complex_formation
   KLMA 60090 folding [nucleus] -> r 0369 complex [cytoplasm]

5556. r_0370_complex_formation
   KLMA 60091 folding [mitochondrion] -> r 0370 complex [cytoplasm]

5557. r_0376_complex_formation
   KLMA_60263_folding [endoplasmic reticulum] -> r 0376 complex [cytoplasm]

5558. r_0378_complex_formation
   KLMA_60542_folding [endoplasmic reticulum] -> r 0378 complex [cytoplasm]

5559. r_0382_2_complex_formation
   KLMA 70286 folding [mitochondrion] -> r 0382 2 complex [cytoplasm]

5560. r_0384_2_fwd_complex_formation
   KLMA 70286 folding [mitochondrion] -> r 0384 2 fwd complex [cytoplasm]

5561. r_0384_2_rvs_complex_formation
   KLMA 70286 folding [mitochondrion] -> r 0384 2 rvs complex [cytoplasm]

5562. r_0385_2_fwd_complex_formation
   KLMA 70286 folding [mitochondrion] -> r 0385 2 fwd complex [cytoplasm]

5563. r_0385_2_rvs_complex_formation
   KLMA 70286 folding [mitochondrion] -> r 0385 2 rvs complex [cytoplasm]

5564. r_0386_fwd_complex_formation
   KLMA 30089 folding [mitochondrion] -> r 0386 fwd complex [cytoplasm]

5565. r_0386_rvs_complex_formation
   KLMA 30089 folding [mitochondrion] -> r 0386 rvs complex [cytoplasm]

5566. r_0387_complex_formation
   KLMA_40266_folding [endoplasmic reticulum] -> r 0387 complex [cytoplasm]

5567. r_0388_complex_formation
   KLMA_40266_folding [endoplasmic reticulum] -> r 0388 complex [cytoplasm]

5568. r_0389_fwd_complex_formation
   KLMA_20319_folding [endoplasmic reticulum] -> r 0389 fwd complex [cytoplasm]

5569. r_0389_rvs_complex_formation
   KLMA_20319_folding [endoplasmic reticulum] -> r 0389 rvs complex [cytoplasm]

5570. r_0390_fwd_complex_formation
   KLMA_60263_folding [endoplasmic reticulum] -> r 0390 fwd complex [cytoplasm]

5571. r_0390_rvs_complex_formation
   KLMA_60263_folding [endoplasmic reticulum] -> r 0390 rvs complex [cytoplasm]

5572. r_0391_fwd_complex_formation
   KLMA_60263_folding [endoplasmic reticulum] -> r 0391 fwd complex [cytoplasm]

5573. r_0391_rvs_complex_formation
   KLMA_60263_folding [endoplasmic reticulum] -> r 0391 rvs complex [cytoplasm]

5574. r_0393_1_complex_formation
   KLMA_10498_folding [endoplasmic reticulum] -> r 0393 1 complex [cytoplasm]

5575. r_0393_2_complex_formation
   KLMA_10599_folding [endoplasmic reticulum] -> r 0393 2 complex [cytoplasm]

5576. r_0395_complex_formation
   KLMA_20600_folding [endoplasmic reticulum] -> r 0395 complex [cytoplasm]

5577. r_0401_complex_formation
   KLMA_30426_folding [endoplasmic reticulum] -> r 0401 complex [cytoplasm]

5578. r_0404_2_complex_formation
   KLMA_10342_folding [endoplasmic reticulum] -> r 0404 2 complex [cytoplasm]

5579. r_0407_complex_formation
   KLMA_30430_folding [endoplasmic reticulum] -> r 0407 complex [cytoplasm]

5580. r_0408_complex_formation
   KLMA_30430_folding [endoplasmic reticulum] -> r 0408 complex [cytoplasm]

5581. r_0416_fwd_complex_formation
   KLMA 70426 folding [peroxisome] -> r 0416 fwd complex [cytoplasm]

5582. r_0416_rvs_complex_formation
   KLMA 70426 folding [peroxisome] -> r 0416 rvs complex [cytoplasm]

5583. r_0417_1_fwd_complex_formation
   KLMA 70426 folding [peroxisome] -> r 0417 1 fwd complex [cytoplasm]

5584. r_0417_1_rvs_complex_formation
   KLMA 70426 folding [peroxisome] -> r 0417 1 rvs complex [cytoplasm]

5585. r_0418_fwd_complex_formation
   KLMA 70426 folding [peroxisome] -> r 0418 fwd complex [cytoplasm]

5586. r_0418_rvs_complex_formation
   KLMA 70426 folding [peroxisome] -> r 0418 rvs complex [cytoplasm]

5587. r_0419_1_fwd_complex_formation
   KLMA 70426 folding [peroxisome] -> r 0419 1 fwd complex [cytoplasm]

5588. r_0419_1_rvs_complex_formation
   KLMA 70426 folding [peroxisome] -> r 0419 1 rvs complex [cytoplasm]

5589. r_0420_fwd_complex_formation
   KLMA 70426 folding [peroxisome] -> r 0420 fwd complex [cytoplasm]

5590. r_0420_rvs_complex_formation
   KLMA 70426 folding [peroxisome] -> r 0420 rvs complex [cytoplasm]

5591. r_0421_1_fwd_complex_formation
   KLMA 70426 folding [peroxisome] -> r 0421 1 fwd complex [cytoplasm]

5592. r_0421_1_rvs_complex_formation
   KLMA 70426 folding [peroxisome] -> r 0421 1 rvs complex [cytoplasm]

5593. r_0427_fwd_complex_formation
   KLMA 20263 folding [peroxisome] -> r 0427 fwd complex [cytoplasm]

5594. r_0427_rvs_complex_formation
   KLMA 20263 folding [peroxisome] -> r 0427 rvs complex [cytoplasm]

5595. r_0428_fwd_complex_formation
   KLMA 20263 folding [peroxisome] -> r 0428 fwd complex [cytoplasm]

5596. r_0428_rvs_complex_formation
   KLMA 20263 folding [peroxisome] -> r 0428 rvs complex [cytoplasm]

5597. r_0429_fwd_complex_formation
   KLMA 60086 folding [peroxisome] -> r 0429 fwd complex [cytoplasm]

5598. r_0429_rvs_complex_formation
   KLMA 60086 folding [peroxisome] -> r 0429 rvs complex [cytoplasm]

5599. r_0430_fwd_complex_formation
   KLMA 60086 folding [peroxisome] -> r 0430 fwd complex [cytoplasm]

5600. r_0430_rvs_complex_formation
   KLMA 60086 folding [peroxisome] -> r 0430 rvs complex [cytoplasm]

5601. r_0431_fwd_complex_formation
   KLMA 60086 folding [peroxisome] -> r 0431 fwd complex [cytoplasm]

5602. r_0431_rvs_complex_formation
   KLMA 60086 folding [peroxisome] -> r 0431 rvs complex [cytoplasm]

5603. r_0432_complex_formation
   KLMA 60086 folding [peroxisome] -> r 0432 complex [cytoplasm]

5604. r_0433_fwd_complex_formation
   KLMA 60086 folding [peroxisome] -> r 0433 fwd complex [cytoplasm]

5605. r_0433_rvs_complex_formation
   KLMA 60086 folding [peroxisome] -> r 0433 rvs complex [cytoplasm]

5606. r_0434_fwd_complex_formation
   KLMA 60086 folding [peroxisome] -> r 0434 fwd complex [cytoplasm]

5607. r_0434_rvs_complex_formation
   KLMA 60086 folding [peroxisome] -> r 0434 rvs complex [cytoplasm]

5608. r_0435_fwd_complex_formation
   KLMA 60086 folding [peroxisome] -> r 0435 fwd complex [cytoplasm]

5609. r_0435_rvs_complex_formation
   KLMA 60086 folding [peroxisome] -> r 0435 rvs complex [cytoplasm]

5610. r_0436_fwd_complex_formation
   KLMA 60086 folding [peroxisome] -> r 0436 fwd complex [cytoplasm]

5611. r_0436_rvs_complex_formation
   KLMA 60086 folding [peroxisome] -> r 0436 rvs complex [cytoplasm]

5612. r_0437_fwd_complex_formation
   KLMA 60086 folding [peroxisome] -> r 0437 fwd complex [cytoplasm]

5613. r_0437_rvs_complex_formation
   KLMA 60086 folding [peroxisome] -> r 0437 rvs complex [cytoplasm]

5614. r_0438_fwd_complex_formation
   KLMA 60086 folding [peroxisome] -> r 0438 fwd complex [cytoplasm]

5615. r_0438_rvs_complex_formation
   KLMA 60086 folding [peroxisome] -> r 0438 rvs complex [cytoplasm]

5616. r_0440_1_complex_formation
   KLMA 30300 folding [nucleus] -> r 0440 1 complex [cytoplasm]

5617. r_0440_2_complex_formation
   KLMA 20408 folding [nucleus] -> r 0440 2 complex [cytoplasm]

5618. r_0440_3_complex_formation
   KLMA 60284 folding [nucleus] -> r 0440 3 complex [cytoplasm]

5619. r_0440_4_complex_formation
   KLMA 10772 folding [nucleus] -> r 0440 4 complex [cytoplasm]

5620. r_0440_6_complex_formation
   KLMA 50295 folding [nucleus] -> r 0440 6 complex [cytoplasm]

5621. r_0440_7_complex_formation
   KLMA 50381 folding[Golgi] [Golgi] -> r 0440 7 complex [cytoplasm]

5622. r_0441_1_complex_formation
   KLMA 10772 folding [nucleus] -> r 0441 1 complex [cytoplasm]

5623. r_0444_complex_formation
   KLMA 50381 folding[Golgi] [Golgi] -> r 0444 complex [cytoplasm]

5624. r_0446_2_complex_formation
   KLMA 30292 folding [mitochondrion] -> r 0446 2 complex [cytoplasm]

5625. r_0448_2_complex_formation
   KLMA 30679 folding [mitochondrion] -> r 0448 2 complex [cytoplasm]

5626. r_0452_1_complex_formation
   KLMA 30281 folding[Golgi] [Golgi] -> r 0452 1 complex [cytoplasm]

5627. r_0452_2_complex_formation
   KLMA 50381 folding[Golgi] [Golgi] -> r 0452 2 complex [cytoplasm]

5628. r_0455_2_complex_formation
   KLMA_10794_folding [mitochondrial membrane] -> r 0455 2 complex [cytoplasm]

5629. r_0455_4_complex_formation
   KLMA_10222_folding [mitochondrial membrane] -> r 0455 4 complex [cytoplasm]

5630. r_0455_5_complex_formation
   KLMA 20808 folding [mitochondrion] -> r 0455 5 complex [cytoplasm]

5631. r_0455_9_complex_formation
   KLMA 50381 folding[Golgi] [Golgi] -> r 0455 9 complex [cytoplasm]

5632. r_0456_1_complex_formation
   KLMA 30281 folding[Golgi] [Golgi] -> r 0456 1 complex [cytoplasm]

5633. r_0456_3_complex_formation
   KLMA 50381 folding[Golgi] [Golgi] -> r 0456 3 complex [cytoplasm]

5634. r_0463_complex_formation
   KLMA 50381 folding[Golgi] [Golgi] -> r 0463 complex [cytoplasm]

5635. r_0464_1_complex_formation
   KLMA 30281 folding[Golgi] [Golgi] -> r 0464 1 complex [cytoplasm]

5636. r_0464_3_complex_formation
   KLMA 50381 folding[Golgi] [Golgi] -> r 0464 3 complex [cytoplasm]

5637. r_0465_1_complex_formation
   KLMA 30281 folding[Golgi] [Golgi] -> r 0465 1 complex [cytoplasm]

5638. r_0465_2_complex_formation
   KLMA 50381 folding[Golgi] [Golgi] -> r 0465 2 complex [cytoplasm]

5639. r_0466_complex_formation
   KLMA 80296 folding [mitochondrion] -> r 0466 complex [cytoplasm]

5640. r_0469_2_complex_formation
   KLMA 30679 folding [mitochondrion] -> r 0469 2 complex [cytoplasm]

5641. r_0474_2_complex_formation
   KLMA 30679 folding [mitochondrion] -> r 0474 2 complex [cytoplasm]

5642. r_0480_2_fwd_complex_formation
   KLMA 30292 folding [mitochondrion] -> r 0480 2 fwd complex [cytoplasm]

5643. r_0480_2_rvs_complex_formation
   KLMA 30292 folding [mitochondrion] -> r 0480 2 rvs complex [cytoplasm]

5644. r_0485_1_complex_formation
   KLMA 30281 folding[Golgi] [Golgi] -> r 0485 1 complex [cytoplasm]

5645. r_0485_3_complex_formation
   KLMA 50381 folding[Golgi] [Golgi] -> r 0485 3 complex [cytoplasm]

5646. r_0487_2_complex_formation
   KLMA 30679 folding [mitochondrion] -> r 0487 2 complex [cytoplasm]

5647. r_0491_2_complex_formation
   KLMA 30679 folding [mitochondrion] -> r 0491 2 complex [cytoplasm]

5648. r_0492_complex_formation
   KLMA 20057 folding [peroxisome] -> r 0492 complex [cytoplasm]

5649. r_0500_2_complex_formation
   KLMA 30679 folding [mitochondrion] -> r 0500 2 complex [cytoplasm]

5650. r_0501_1_complex_formation
   KLMA 30281 folding[Golgi] [Golgi] -> r 0501 1 complex [cytoplasm]

5651. r_0501_3_complex_formation
   KLMA 50381 folding[Golgi] [Golgi] -> r 0501 3 complex [cytoplasm]

5652. r_0503_complex_formation
   KLMA 40488 folding [mitochondrion] -> r 0503 complex [cytoplasm]

5653. r_0504_1_complex_formation
   KLMA 30281 folding[Golgi] [Golgi] -> r 0504 1 complex [cytoplasm]

5654. r_0504_3_complex_formation
   KLMA 50381 folding[Golgi] [Golgi] -> r 0504 3 complex [cytoplasm]

5655. r_0518_1_complex_formation
   KLMA 30281 folding[Golgi] [Golgi] -> r 0518 1 complex [cytoplasm]

5656. r_0518_2_complex_formation
   KLMA 50381 folding[Golgi] [Golgi] -> r 0518 2 complex [cytoplasm]

5657. r_0523_complex_formation
   KLMA 50381 folding[Golgi] [Golgi] -> r 0523 complex [cytoplasm]

5658. r_0525_2_complex_formation
   KLMA 30679 folding [mitochondrion] -> r 0525 2 complex [cytoplasm]

5659. r_0527_complex_formation
   KLMA 50381 folding[Golgi] [Golgi] -> r 0527 complex [cytoplasm]

5660. r_0530_complex_formation
   KLMA 50381 folding[Golgi] [Golgi] -> r 0530 complex [cytoplasm]

5661. r_0535_1_complex_formation
   KLMA 30281 folding[Golgi] [Golgi] -> r 0535 1 complex [cytoplasm]

5662. r_0535_3_complex_formation
   KLMA 50381 folding[Golgi] [Golgi] -> r 0535 3 complex [cytoplasm]

5663. r_0537_2_complex_formation
   KLMA 30679 folding [mitochondrion] -> r 0537 2 complex [cytoplasm]

5664. r_0549_2_complex_formation
   KLMA 30679 folding [mitochondrion] -> r 0549 2 complex [cytoplasm]

5665. r_0551_2_complex_formation
   KLMA 30679 folding [mitochondrion] -> r 0551 2 complex [cytoplasm]

5666. r_0565_complex_formation
   KLMA 50381 folding[Golgi] [Golgi] -> r 0565 complex [cytoplasm]

5667. r_0569_complex_formation
   KLMA 50381 folding[Golgi] [Golgi] -> r 0569 complex [cytoplasm]

5668. r_0575_2_complex_formation
   KLMA 30679 folding [mitochondrion] -> r 0575 2 complex [cytoplasm]

5669. r_0583_fwd_complex_formation
   KLMA 70448 folding [nucleus] -> r 0583 fwd complex [cytoplasm]

5670. r_0583_rvs_complex_formation
   KLMA 70448 folding [nucleus] -> r 0583 rvs complex [cytoplasm]

5671. r_0584_fwd_complex_formation
   KLMA 40139 folding [mitochondrion] -> r 0584 fwd complex [cytoplasm]

5672. r_0584_rvs_complex_formation
   KLMA 40139 folding [mitochondrion] -> r 0584 rvs complex [cytoplasm]

5673. r_0591_2_fwd_complex_formation
   KLMA 40083 folding [peroxisome] -> r 0591 2 fwd complex [cytoplasm]

5674. r_0591_2_rvs_complex_formation
   KLMA 40083 folding [peroxisome] -> r 0591 2 rvs complex [cytoplasm]

5675. r_0592_2_fwd_complex_formation
   KLMA 40083 folding [peroxisome] -> r 0592 2 fwd complex [cytoplasm]

5676. r_0592_2_rvs_complex_formation
   KLMA 40083 folding [peroxisome] -> r 0592 2 rvs complex [cytoplasm]

5677. r_0597_complex_formation
   KLMA 30424 folding [mitochondrion] -> r 0597 complex [cytoplasm]

5678. r_0598_complex_formation
   KLMA 30424 folding [mitochondrion] -> r 0598 complex [cytoplasm]

5679. r_0605_1_fwd_complex_formation
   KLMA 80395 folding [mitochondrion] -> r 0605 1 fwd complex [cytoplasm]

5680. r_0605_1_rvs_complex_formation
   KLMA 80395 folding [mitochondrion] -> r 0605 1 rvs complex [cytoplasm]

5681. r_0609_2_fwd_complex_formation
   KLMA 50297 folding [mitochondrion] -> r 0609 2 fwd complex [cytoplasm]

5682. r_0609_2_rvs_complex_formation
   KLMA 50297 folding [mitochondrion] -> r 0609 2 rvs complex [cytoplasm]

5683. r_0610_1_complex_formation
   KLMA 10437 folding [peroxisome] -> r 0610 1 complex [cytoplasm]

5684. r_0610_2_complex_formation
   KLMA 20774 folding [peroxisome] -> r 0610 2 complex [cytoplasm]

5685. r_0610_3_complex_formation
   KLMA 30640 folding [peroxisome] -> r 0610 3 complex [cytoplasm]

5686. r_0615_complex_formation
   KLMA 30530 folding [mitochondrion] -> r 0615 complex [cytoplasm]

5687. r_0616_1_fwd_complex_formation
   KLMA 50050 folding [mitochondrion] -> r 0616 1 fwd complex [cytoplasm]

5688. r_0616_1_rvs_complex_formation
   KLMA 50050 folding [mitochondrion] -> r 0616 1 rvs complex [cytoplasm]

5689. r_0617_1_fwd_complex_formation
   KLMA 50050 folding [mitochondrion] -> r 0617 1 fwd complex [cytoplasm]

5690. r_0617_1_rvs_complex_formation
   KLMA 50050 folding [mitochondrion] -> r 0617 1 rvs complex [cytoplasm]

5691. r_0618_complex_formation
   KLMA 50297 folding [mitochondrion] -> r 0618 complex [cytoplasm]

5692. r_0619_complex_formation
   KLMA 50297 folding [mitochondrion] -> r 0619 complex [cytoplasm]

5693. r_0636_complex_formation
   KLMA 50333 folding [mitochondrion] -> r 0636 complex [cytoplasm]

5694. r_0637_complex_formation
   KLMA 50231 folding [mitochondrion] -> r 0637 complex [cytoplasm]

5695. r_0640_4_fwd_complex_formation
   KLMA 20158 folding [mitochondrion] -> r 0640 4 fwd complex [cytoplasm]

5696. r_0640_4_rvs_complex_formation
   KLMA 20158 folding [mitochondrion] -> r 0640 4 rvs complex [cytoplasm]

5697. r_0640_5_fwd_complex_formation
   KLMA 20005 folding [mitochondrion] -> r 0640 5 fwd complex [cytoplasm]

5698. r_0640_5_rvs_complex_formation
   KLMA 20005 folding [mitochondrion] -> r 0640 5 rvs complex [cytoplasm]

5699. r_0640_7_fwd_complex_formation
   KLMA 40624 folding [mitochondrion] -> r 0640 7 fwd complex [cytoplasm]

5700. r_0640_7_rvs_complex_formation
   KLMA 40624 folding [mitochondrion] -> r 0640 7 rvs complex [cytoplasm]

5701. r_0641_4_fwd_complex_formation
   KLMA 20158 folding [mitochondrion] -> r 0641 4 fwd complex [cytoplasm]

5702. r_0641_4_rvs_complex_formation
   KLMA 20158 folding [mitochondrion] -> r 0641 4 rvs complex [cytoplasm]

5703. r_0641_5_fwd_complex_formation
   KLMA 20005 folding [mitochondrion] -> r 0641 5 fwd complex [cytoplasm]

5704. r_0641_5_rvs_complex_formation
   KLMA 20005 folding [mitochondrion] -> r 0641 5 rvs complex [cytoplasm]

5705. r_0641_7_fwd_complex_formation
   KLMA 40624 folding [mitochondrion] -> r 0641 7 fwd complex [cytoplasm]

5706. r_0641_7_rvs_complex_formation
   KLMA 40624 folding [mitochondrion] -> r 0641 7 rvs complex [cytoplasm]

5707. r_0649_3_fwd_complex_formation
   KLMA 30325 folding [peroxisome] -> r 0649 3 fwd complex [cytoplasm]

5708. r_0649_3_rvs_complex_formation
   KLMA 30325 folding [peroxisome] -> r 0649 3 rvs complex [cytoplasm]

5709. r_0650_2_fwd_complex_formation
   KLMA 40083 folding [peroxisome] -> r 0650 2 fwd complex [cytoplasm]

5710. r_0650_2_rvs_complex_formation
   KLMA 40083 folding [peroxisome] -> r 0650 2 rvs complex [cytoplasm]

5711. r_0651_2_fwd_complex_formation
   KLMA 40083 folding [peroxisome] -> r 0651 2 fwd complex [cytoplasm]

5712. r_0651_2_rvs_complex_formation
   KLMA 40083 folding [peroxisome] -> r 0651 2 rvs complex [cytoplasm]

5713. r_0652_1_complex_formation
   KLMA 40047 folding [mitochondrion] -> r 0652 1 complex [cytoplasm]

5714. r_0654_complex_formation
   KLMA 30325 folding [peroxisome] -> r 0654 complex [cytoplasm]

5715. r_0658_2_complex_formation
   KLMA 40238 folding [mitochondrion] -> r 0658 2 complex [cytoplasm]

5716. r_0661_3_complex_formation
   KLMA 30325 folding [peroxisome] -> r 0661 3 complex [cytoplasm]

5717. r_0662_2_fwd_complex_formation
   KLMA 40083 folding [peroxisome] -> r 0662 2 fwd complex [cytoplasm]

5718. r_0662_2_rvs_complex_formation
   KLMA 40083 folding [peroxisome] -> r 0662 2 rvs complex [cytoplasm]

5719. r_0663_2_complex_formation
   KLMA 40083 folding [peroxisome] -> r 0663 2 complex [cytoplasm]

5720. r_0669_1_complex_formation
   KLMA 40047 folding [mitochondrion] -> r 0669 1 complex [cytoplasm]

5721. r_0676_2_fwd_complex_formation
   KLMA 40083 folding [peroxisome] -> r 0676 2 fwd complex [cytoplasm]

5722. r_0676_2_rvs_complex_formation
   KLMA 40083 folding [peroxisome] -> r 0676 2 rvs complex [cytoplasm]

5723. r_0687_fwd_complex_formation
   KLMA 70426 folding [peroxisome] -> r 0687 fwd complex [cytoplasm]

5724. r_0687_rvs_complex_formation
   KLMA 70426 folding [peroxisome] -> r 0687 rvs complex [cytoplasm]

5725. r_0688_1_fwd_complex_formation
   KLMA 70426 folding [peroxisome] -> r 0688 1 fwd complex [cytoplasm]

5726. r_0688_1_rvs_complex_formation
   KLMA 70426 folding [peroxisome] -> r 0688 1 rvs complex [cytoplasm]

5727. r_0689_fwd_complex_formation
   KLMA 70426 folding [peroxisome] -> r 0689 fwd complex [cytoplasm]

5728. r_0689_rvs_complex_formation
   KLMA 70426 folding [peroxisome] -> r 0689 rvs complex [cytoplasm]

5729. r_0690_fwd_complex_formation
   KLMA 70426 folding [peroxisome] -> r 0690 fwd complex [cytoplasm]

5730. r_0690_rvs_complex_formation
   KLMA 70426 folding [peroxisome] -> r 0690 rvs complex [cytoplasm]

5731. r_0691_1_fwd_complex_formation
   KLMA 70426 folding [peroxisome] -> r 0691 1 fwd complex [cytoplasm]

5732. r_0691_1_rvs_complex_formation
   KLMA 70426 folding [peroxisome] -> r 0691 1 rvs complex [cytoplasm]

5733. r_0692_complex_formation
   KLMA 30105 folding [mitochondrion] + KLMA 30148 folding [mitochondrion] -> r 0692 complex [cytoplasm]

5734. r_0693_1_fwd_complex_formation
   KLMA 30105 folding [mitochondrion] -> r 0693 1 fwd complex [cytoplasm]

5735. r_0693_1_rvs_complex_formation
   KLMA 30105 folding [mitochondrion] -> r 0693 1 rvs complex [cytoplasm]

5736. r_0693_2_fwd_complex_formation
   KLMA 30148 folding [mitochondrion] -> r 0693 2 fwd complex [cytoplasm]

5737. r_0693_2_rvs_complex_formation
   KLMA 30148 folding [mitochondrion] -> r 0693 2 rvs complex [cytoplasm]

5738. r_0698_2_complex_formation
   KLMA 60226 folding [mitochondrion] -> r 0698 2 complex [cytoplasm]

5739. r_0699_2_complex_formation
   KLMA 60226 folding [mitochondrion] -> r 0699 2 complex [cytoplasm]

5740. r_0701_2_complex_formation
   KLMA 60393 folding [mitochondrion] -> r 0701 2 complex [cytoplasm]

5741. r_0702_2_complex_formation
   KLMA 70077 folding [mitochondrion] -> r 0702 2 complex [cytoplasm]

5742. r_0706_fwd_complex_formation
   KLMA 30631 folding [mitochondrion] -> r 0706 fwd complex [cytoplasm]

5743. r_0706_rvs_complex_formation
   KLMA 30631 folding [mitochondrion] -> r 0706 rvs complex [cytoplasm]

5744. r_0707_complex_formation
   KLMA 40259 folding [mitochondrion] -> r 0707 complex [cytoplasm]

5745. r_0708_fwd_complex_formation
   KLMA 30631 folding [mitochondrion] -> r 0708 fwd complex [cytoplasm]

5746. r_0708_rvs_complex_formation
   KLMA 30631 folding [mitochondrion] -> r 0708 rvs complex [cytoplasm]

5747. r_0709_fwd_complex_formation
   KLMA 30631 folding [mitochondrion] -> r 0709 fwd complex [cytoplasm]

5748. r_0709_rvs_complex_formation
   KLMA 30631 folding [mitochondrion] -> r 0709 rvs complex [cytoplasm]

5749. r_0710_complex_formation
   KLMA 40259 folding [mitochondrion] -> r 0710 complex [cytoplasm]

5750. r_0711_fwd_complex_formation
   KLMA 30631 folding [mitochondrion] -> r 0711 fwd complex [cytoplasm]

5751. r_0711_rvs_complex_formation
   KLMA 30631 folding [mitochondrion] -> r 0711 rvs complex [cytoplasm]

5752. r_0712_complex_formation
   KLMA 80130 folding [mitochondrion] -> r 0712 complex [cytoplasm]

5753. r_0713_complex_formation
   KLMA 80130 folding [mitochondrion] -> r 0713 complex [cytoplasm]

5754. r_0714_2_complex_formation
   KLMA 60493 folding [nucleus] -> r 0714 2 complex [cytoplasm]

5755. r_0715_2_complex_formation
   KLMA 60493 folding [nucleus] -> r 0715 2 complex [cytoplasm]

5756. r_0720_fwd_complex_formation
   KLMA 30527 folding [mitochondrion] -> r 0720 fwd complex [cytoplasm]

5757. r_0720_rvs_complex_formation
   KLMA 30527 folding [mitochondrion] -> r 0720 rvs complex [cytoplasm]

5758. r_0721_fwd_complex_formation
   KLMA 30527 folding [mitochondrion] -> r 0721 fwd complex [cytoplasm]

5759. r_0721_rvs_complex_formation
   KLMA 30527 folding [mitochondrion] -> r 0721 rvs complex [cytoplasm]

5760. r_0724_complex_formation
   KLMA 60541 folding [mitochondrion] -> r 0724 complex [cytoplasm]

5761. r_0725_fwd_complex_formation
   KLMA 50493 folding [mitochondrion] -> r 0725 fwd complex [cytoplasm]

5762. r_0725_rvs_complex_formation
   KLMA 50493 folding [mitochondrion] -> r 0725 rvs complex [cytoplasm]

5763. r_0729_2_fwd_complex_formation
   KLMA 40588 folding [nucleus] -> r 0729 2 fwd complex [cytoplasm]

5764. r_0729_2_rvs_complex_formation
   KLMA 40588 folding [nucleus] -> r 0729 2 rvs complex [cytoplasm]

5765. r_0729_4_fwd_complex_formation
   KLMA 60252 folding [nucleus] -> r 0729 4 fwd complex [cytoplasm]

5766. r_0729_4_rvs_complex_formation
   KLMA 60252 folding [nucleus] -> r 0729 4 rvs complex [cytoplasm]

5767. r_0729_5_fwd_complex_formation
   KLMA 10383 folding [nucleus] -> r 0729 5 fwd complex [cytoplasm]

5768. r_0729_5_rvs_complex_formation
   KLMA 10383 folding [nucleus] -> r 0729 5 rvs complex [cytoplasm]

5769. r_0730_2_fwd_complex_formation
   KLMA 40588 folding [nucleus] -> r 0730 2 fwd complex [cytoplasm]

5770. r_0730_2_rvs_complex_formation
   KLMA 40588 folding [nucleus] -> r 0730 2 rvs complex [cytoplasm]

5771. r_0730_4_fwd_complex_formation
   KLMA 60252 folding [nucleus] -> r 0730 4 fwd complex [cytoplasm]

5772. r_0730_4_rvs_complex_formation
   KLMA 60252 folding [nucleus] -> r 0730 4 rvs complex [cytoplasm]

5773. r_0730_5_fwd_complex_formation
   KLMA 10383 folding [nucleus] -> r 0730 5 fwd complex [cytoplasm]

5774. r_0730_5_rvs_complex_formation
   KLMA 10383 folding [nucleus] -> r 0730 5 rvs complex [cytoplasm]

5775. r_0731_1_complex_formation
   KLMA 40588 folding [nucleus] -> r 0731 1 complex [cytoplasm]

5776. r_0731_3_complex_formation
   KLMA 60252 folding [nucleus] -> r 0731 3 complex [cytoplasm]

5777. r_0731_4_complex_formation
   KLMA 10383 folding [nucleus] -> r 0731 4 complex [cytoplasm]

5778. r_0732_1_fwd_complex_formation
   KLMA 30424 folding [mitochondrion] -> r 0732 1 fwd complex [cytoplasm]

5779. r_0732_1_rvs_complex_formation
   KLMA 30424 folding [mitochondrion] -> r 0732 1 rvs complex [cytoplasm]

5780. r_0732_2_fwd_complex_formation
   KLMA 50513 folding [mitochondrion] -> r 0732 2 fwd complex [cytoplasm]

5781. r_0732_2_rvs_complex_formation
   KLMA 50513 folding [mitochondrion] -> r 0732 2 rvs complex [cytoplasm]

5782. r_0733_fwd_complex_formation
   KLMA 50513 folding [mitochondrion] -> r 0733 fwd complex [cytoplasm]

5783. r_0733_rvs_complex_formation
   KLMA 50513 folding [mitochondrion] -> r 0733 rvs complex [cytoplasm]

5784. r_0734_fwd_complex_formation
   KLMA 30424 folding [mitochondrion] -> r 0734 fwd complex [cytoplasm]

5785. r_0734_rvs_complex_formation
   KLMA 30424 folding [mitochondrion] -> r 0734 rvs complex [cytoplasm]

5786. r_0735_complex_formation
   KLMA 50513 folding [mitochondrion] -> r 0735 complex [cytoplasm]

5787. r_0738_1_complex_formation
   KLMA 20817 folding [mitochondrion] -> r 0738 1 complex [cytoplasm]

5788. r_0749_complex_formation
   KLMA 80395 folding [mitochondrion] -> r 0749 complex [cytoplasm]

5789. r_0750_1_fwd_complex_formation
   KLMA 20673 folding [nucleus] -> r 0750 1 fwd complex [cytoplasm]

5790. r_0750_1_rvs_complex_formation
   KLMA 20673 folding [nucleus] -> r 0750 1 rvs complex [cytoplasm]

5791. r_0750_2_fwd_complex_formation
   KLMA 50012 folding [mitochondrion] -> r 0750 2 fwd complex [cytoplasm]

5792. r_0750_2_rvs_complex_formation
   KLMA 50012 folding [mitochondrion] -> r 0750 2 rvs complex [cytoplasm]